One subsystem of Lactobacillus curvatus strain RI-198 (Tjmoutinho/Lactobacillus), a genome-scale metabolic model of Latilactobacillus curvatus: 4 reactions and 3 genes.
The model file names no subsystems; reactions are grouped by the subsystem or pathway that their identifiers have in BiGG, VMH, KEGG or MetaCyc, so a group may be only a fragment of its pathway.

- H2O + H+ + Cyromazine ⇌ NH3 + N-Cyclopropylammeline in the cytosol. rxn04779 (EC 3.5.4.-), encoded by 28038__SBML_DOT!SBML_DOT__peg_._693.
- H2O + H+ + N-Cyclopropylammeline ⇌ NH3 + N-Cyclopropylammelide in the cytosol. rxn04780 (EC 3.5.4.-), encoded by 28038__SBML_DOT!SBML_DOT__peg_._693.
- H2O + H+ + N-Cyclopropylammelide ⇌ Cyanuric acid + Cyclopropylamine in the cytosol. rxn04781 (EC 3.5.4.-), encoded by 28038__SBML_DOT!SBML_DOT__peg_._693.
- H2O + Biuret ⇌ NH3 + Allophanate in the cytosol. biuret amidohydrolase (EC 3.5.1.84), encoded by 28038__SBML_DOT!SBML_DOT__peg_._1287 or 28038__SBML_DOT!SBML_DOT__peg_._676.

Subsystem: Atrazine degradation